SRR9275469.asm1 (Gibbons-Lab/2021_microbiome_course_data): ATP-driven transport
Organism: an organism or community that the file does not name
10 reactions and 7 genes.
The model file names no subsystems; reactions are grouped by the subsystem or pathway that their identifiers have in BiGG, VMH, KEGG or MetaCyc, so a group may be only a fragment of its pathway.

reaction | equation | compartment | EC | gene rule | PMID
L-arginine transport via ABC system | L-Arginine [extracellular space] + ATP [cytosol] + H2O [cytosol] -> ADP [cytosol] + L-Arginine [cytosol] + H+ [cytosol] + Phosphate [cytosol] | several | 3.6.3.21 | k141_117_38 or k141_143_126 or k141_166_11 or k141_33_23 | -
L-asparagine transport via ABC system | L-Asparagine [extracellular space] + ATP [cytosol] + H2O [cytosol] -> ADP [cytosol] + L-Asparagine [cytosol] + H+ [cytosol] + Phosphate [cytosol] | several | - | k141_143_126 or k141_166_11 or k141_33_23 | -
Glycine transport via ABC system | ATP [cytosol] + Glycine [extracellular space] + H2O [cytosol] -> ADP [cytosol] + Glycine [cytosol] + H+ [cytosol] + Phosphate [cytosol] | several | - | k141_143_126 or k141_166_11 or k141_33_23 | -
L-lysine transport via ABC system | ATP [cytosol] + H2O [cytosol] + L-Lysine [extracellular space] -> ADP [cytosol] + H+ [cytosol] + L-Lysine [cytosol] + Phosphate [cytosol] | several | 3.6.3.21 | k141_143_126 or k141_166_11 or k141_33_23 | -
NAabc | ATP [cytosol] + H2O [cytosol] + Sodium [extracellular space] -> ADP [cytosol] + H+ [cytosol] + Sodium [cytosol] + Phosphate [cytosol] | several | - | k141_39_84 or k141_99_49 | -
PHEabc | ATP [cytosol] + H2O [cytosol] + L-Phenylalanine [extracellular space] -> ADP [cytosol] + H+ [cytosol] + L-Phenylalanine [cytosol] + Phosphate [cytosol] | several | - | k141_143_126 or k141_166_11 or k141_33_23 | -
L-serine transport via ABC system | ATP [cytosol] + H2O [cytosol] + L-Serine [extracellular space] -> ADP [cytosol] + H+ [cytosol] + Phosphate [cytosol] + L-Serine [cytosol] | several | - | k141_143_126 or k141_166_11 or k141_33_23 | -
L-threonine transport via ABC system | ATP [cytosol] + H2O [cytosol] + L-Threonine [extracellular space] -> ADP [cytosol] + H+ [cytosol] + Phosphate [cytosol] + L-Threonine [cytosol] | several | - | k141_143_126 or k141_166_11 or k141_20_32 or k141_33_23 | -
TRPabc | ATP [cytosol] + H2O [cytosol] + L-Tryptophan [extracellular space] -> ADP [cytosol] + H+ [cytosol] + Phosphate [cytosol] + L-Tryptophan [cytosol] | several | - | k141_143_126 or k141_166_11 or k141_33_23 | -
TYRabc | ATP [cytosol] + H2O [cytosol] + L-Tyrosine [extracellular space] -> ADP [cytosol] + H+ [cytosol] + Phosphate [cytosol] + L-Tyrosine [cytosol] | several | - | k141_143_126 or k141_166_11 or k141_33_23 | -

Genes: k141_117_38, k141_143_126, k141_166_11, k141_33_23, k141_39_84, k141_99_49, k141_20_32